One subsystem of The Consensus Genome-Scale Metabolic Model of Yeast (hongzhonglu/digital_cell_course), a genome-scale metabolic model of Saccharomyces cerevisiae S288C: 28 reactions and 4 genes.

- 1D-myo-inositol 1-phosphate [endoplasmic reticulum] <-> 1D-myo-inositol 1-phosphate [cytoplasm]. 1D-myo-inositol 1-phosphate transport, no gene assigned. MetaNetX MNXR101573.
- ADP [cytoplasm] <-> ADP [endoplasmic reticulum]. ADP transport, no gene assigned. MetaNetX MNXR95484.
- ATP [cytoplasm] <-> ATP [endoplasmic reticulum]. ATP transport, no gene assigned. MetaNetX MNXR96140.
- CO2 [cytoplasm] <-> CO2 [endoplasmic reticulum]. CO2 transport, no gene assigned. MetaNetX MNXR96810.
- CoA [cytoplasm] <-> CoA [endoplasmic reticulum]. coenzyme A transport, no gene assigned. MetaNetX MNXR96815.
- dolichyl phosphate [cytoplasm] <-> dolichyl phosphate [endoplasmic reticulum]. dolichol phosphate transport, no gene assigned.
- ergosta-5,7,22,24(28)-tetraen-3beta-ol [cytoplasm] <-> ergosta-5,7,22,24(28)-tetraen-3beta-ol [endoplasmic reticulum]. ergosta-5,6,22,24,(28)-tetraen-3beta-ol transport, no gene assigned. MetaNetX MNXR97951.
- ergosterol [endoplasmic reticulum] <-> ergosterol [cytoplasm]. ergosterol transport, no gene assigned. MetaNetX MNXR97950.
- H+ [cytoplasm] <-> H+ [endoplasmic reticulum]. H+ diffusion, no gene assigned. MetaNetX MNXR100765.
- hexacosanoyl-CoA [cytoplasm] <-> hexacosanoyl-CoA [endoplasmic reticulum]. hexacosanoyl-CoA transport, no gene assigned. MetaNetX MNXR124347.
- mannan [cytoplasm] <-> mannan [endoplasmic reticulum]. mannan transport, no gene assigned. MetaNetX MNXR101396.
- NADP(+) [cytoplasm] <-> NADP(+) [endoplasmic reticulum]. NADP(+) transport, no gene assigned. MetaNetX MNXR101896.
- NADPH [cytoplasm] <-> NADPH [endoplasmic reticulum]. NADPH transport, no gene assigned. MetaNetX MNXR101894.
- oxygen [cytoplasm] <-> oxygen [endoplasmic reticulum]. O2 transport, no gene assigned. MetaNetX MNXR102090.
- palmitoyl-CoA [cytoplasm] <-> palmitoyl-CoA [endoplasmic reticulum]. palmitoyl-CoA transport, no gene assigned. MetaNetX MNXR103046.
- squalene [cytoplasm] <-> squalene [endoplasmic reticulum]. squalene transport, no gene assigned. MetaNetX MNXR104530.
- (S)-2,3-epoxysqualene [endoplasmic reticulum] <-> (S)-2,3-epoxysqualene [cytoplasm]. squalene-2,3-epoxide transport, no gene assigned. MetaNetX MNXR104505.
- tetracosanoyl-CoA [cytoplasm] <-> tetracosanoyl-CoA [endoplasmic reticulum]. tetracosanoyl-CoA transport, no gene assigned. MetaNetX MNXR137463.
- H2O [cytoplasm] <-> H2O [endoplasmic reticulum]. water diffusion, encoded by AQY2 [YLL052C] or AQY1 [YPR192W]. MetaNetX MNXR98641.
- long-chain base backbone [endoplasmic reticulum] -> long-chain base backbone [cytoplasm]. long-chain base transport, no gene assigned. pseudo-reaction part of the SLIMEr formalism (PR #112); units in mg/gDWh
- long-chain base phosphate backbone [endoplasmic reticulum] -> long-chain base phosphate backbone [cytoplasm]. long-chain base phosphate transport, no gene assigned. pseudo-reaction part of the SLIMEr formalism (PR #112); units in mg/gDWh
- ATP [cytoplasm] + H2O [cytoplasm] + Mn(2+) [cytoplasm] <-> ADP [cytoplasm] + H+ [cytoplasm] + phosphate [cytoplasm] + Mn(2+) [endoplasmic reticulum]. Manganese-transporting ATPase 1 (EC 3.6.3.-), encoded by SPF1 [YEL031W]. added after new annotation (PR #142)
- Zn(2+) [cytoplasm] <-> Zn(2+) [endoplasmic reticulum]. Zinc transporter YKE4, encoded by YKE4 [YIL023C]. added after new annotation (PR #142)
- acetate [cytoplasm] <-> acetate [endoplasmic reticulum]. acetate transport, no gene assigned. MetaNetX MNXR95431. added after Gapfilling (PR #185); rhea:27814; unknown transporter
- H+ [cytoplasm] + O-phosphoethanolamine [cytoplasm] <-> H+ [endoplasmic reticulum] + O-phosphoethanolamine [endoplasmic reticulum]. O-phosphoethanolamine transport, no gene assigned. MetaNetX MNXR135002. added after Gapfilling (PR #185); seed:rxn05716; unknown transporter
- UMP [cytoplasm] <-> UMP [endoplasmic reticulum]. UMP transport, no gene assigned. MetaNetX MNXR105127. added after Gapfilling (PR #185); rhea:27926; unknown transporter
- glutathione [cytoplasm] <-> glutathione [endoplasmic reticulum]. glutathione transport, no gene assigned. MetaNetX MNXR100449. added after Gapfilling (PR #185); seed:rxn08677; unknown transporter
- UDP-D-glucose [cytoplasm] <-> UDP-D-glucose [endoplasmic reticulum]. UDP-D-glucose transport, no gene assigned. MetaNetX MNXR105071. added after Gapfilling (PR #185); seed:rxn09353; unknown transporter

Genes: AQY2, AQY1, SPF1, YKE4

Subsystem: Transport [c, er]